AGORA2 Leuconostoc citreum LBAE C11: Glycine, serine, alanine, and threonine metabolism
Organism: Leuconostoc citreum LBAE C11
9 reactions and 10 genes.
Reactions are grouped by the subsystem they have in other AGORA2 strains.

1. aspartate kinase, irreversible
   L-aspartate + ATP => 4-Phospho-L-aspartate + ADP  (cytoplasm)
   Genes: LEUCOC11_RS00110

2. aspartate-semialdehyde dehydrogenase, EC 1.2.1.11
   L-Aspartate 4-semialdehyde + Nicotinamide adenine dinucleotide phosphate + hydrogenphosphate <=> 4-Phospho-L-aspartate + proton + Nicotinamide adenine dinucleotide phosphate - reduced  (cytoplasm)
   Genes: LEUCOC11_RS02670

3. Glycine Hydroxymethyltransferase, Reversible, EC 2.1.2.1
   L-serine + 5,6,7,8-Tetrahydrofolate <=> Glycine + Water + 5,10-Methylenetetrahydrofolate  (cytoplasm)
   Genes: LEUCOC11_RS00090

4. homoserine dehydrogenase (NADH), EC 1.1.1.3
   L-homoserine + Nicotinamide adenine dinucleotide <=> L-Aspartate 4-semialdehyde + proton + Nicotinamide adenine dinucleotide - reduced  (cytoplasm)
   Genes: LEUCOC11_RS00100

5. homoserine dehydrogenase (NADPH), EC 1.1.1.3
   L-homoserine + Nicotinamide adenine dinucleotide phosphate <=> L-Aspartate 4-semialdehyde + proton + Nicotinamide adenine dinucleotide phosphate - reduced  (cytoplasm)
   Genes: LEUCOC11_RS00100

6. homoserine kinase, EC 2.7.1.39
   ATP + L-homoserine => ADP + proton + O-phosphonato-L-homoserine(2-)  (cytoplasm)
   Genes: LEUCOC11_RS00105

7. Threonine Synthase, EC 4.2.3.1
   Water + O-phosphonato-L-homoserine(2-) => hydrogenphosphate + L-threonine  (cytoplasm)
   Genes: LEUCOC11_RS00095

8. 3-Phospho-D-glycerateNAD+ 2-oxidoreductase, EC 1.1.1.95
   3-Phospho-D-glycerate + Nicotinamide adenine dinucleotide <=> 3-phosphonatooxypyruvate(3-) + proton + Nicotinamide adenine dinucleotide - reduced  (cytoplasm)
   Genes: LEUCOC11_RS00905 or LEUCOC11_RS07785 or LEUCOC11_RS01990

9. Phosphoserine Transaminase, EC 2.6.1.52
   3-phosphonatooxypyruvate(3-) + L-glutamate => 2-Oxoglutarate + O-Phospho-L-serine  (cytoplasm)
   Genes: LEUCOC11_RS00910